Pyruvate metabolism - Candidatus Carsonella ruddii CS
KEGG pathway crc00620
Organism: Candidatus Carsonella ruddii CS (Prokaryotes > Bacteria > other Gammaproteobacteria > Carsonella)
Projected from a reference pathway through KEGG orthologs, so not all of it need apply to this organism.
Class: Metabolism > Carbohydrate metabolism

## Reactions
* Acetyl-CoA => alpha-Isopropylmalate. alpha-Isopropylmalate + CoA <=> Acetyl-CoA + 3-Methyl-2-oxobutanoic acid + H2O (R01213, EC 2.3.3.13). Catalysed by 2-isopropylmalate synthase: leuA (A33Y_0104).
* (S)-Malate <=> Oxaloacetate. (S)-Malate + FAD <=> Oxaloacetate + FADH2 (R01257, EC 1.1.5.4). Catalysed by malate dehydrogenase (quinone): mqo (A33Y_0139).
